Oxidative phosphorylation in Homo sapiens
Subsystem of Generic genome-scale metabolic model of Homo sapiens (jyryu3161/troppo), a genome-scale metabolic model of Homo sapiens. It holds 9 reactions and 100 genes.

1. HMR_3975, EC 3.6.1.1
   H2O + PPi -> H+ + 2 Pi  (endoplasmic reticulum)
   Genes: LHPP or PPA2 or PRUNE1 or PPA1
   Evidence: PMID 10542310, 16300924
   KEGG R00004; MetaNetX MNXR100808

2. HMR_3977, EC 3.6.1.1
   H2O + PPi -> H+ + 2 Pi  (cytosol)
   Genes: LHPP or PPA2 or PRUNE1 or PPA1
   Evidence: PMID 10542310, 16300924
   KEGG R00004; MetaNetX MNXR100808

3. HMR_3979, EC 3.6.1.1
   H2O + PPi -> H+ + 2 Pi  (peroxisome)
   Genes: LHPP or PPA2 or PRUNE1 or PPA1
   Evidence: PMID 10542310, 16300924
   KEGG R00004; MetaNetX MNXR100808

4. HMR_6911, EC 1.5.5.1
   FADH2 + ubiquinone <-> FAD + ubiquinol  (mitochondria)
   Genes: ETFB or ETFA or SDHC or ETFDH

5. HMR_6912, EC 3.6.1.1
   H2O + PPi -> H+ + 2 Pi  (mitochondria)
   Genes: LHPP or PPA2 or PRUNE1 or PPA1
   Evidence: PMID 10542310, 16300924
   KEGG R00004; MetaNetX MNXR100808

6. HMR_6916, EC 3.6.1.3, 3.6.1.5, 3.6.3.1, 3.6.3.10, 3.6.3.14, 3.6.3.8, 3.6.3.9, 3.6.4.3, 3.6.4.4, 3.6.4.6, 3.6.4.12, 3.6.4.13
   ADP [mitochondria] + Pi [mitochondria] + 3 H+ [inner mitochondria] -> ATP [mitochondria] + 2 H+ [mitochondria] + H2O [mitochondria]
   Genes: ATP5F1D and ATP5F1B and ATP5PB and ATP5F1E and ATP5MC2 and ATP5F1A and ATP5MC3 and ATP5PF and ATP5MJ and ATP5MC1 and ATP5F1C and ATP5MG and ATP5PD and ATP5ME and ATP5MK and MT-ATP6 and MT-ATP8 and ATP5MF and ATP5PO
   Evidence: PMID 2687158
   KEGG R00086; MetaNetX MNXR96131, MNXR96136

7. HMR_6921, EC 1.6.5.3
   5 H+ [mitochondria] + NADH [mitochondria] + ubiquinone [mitochondria] -> NAD+ [mitochondria] + ubiquinol [mitochondria] + 4 H+ [inner mitochondria]
   Genes: NDUFAB1 and NDUFS1 and NDUFB4 and NDUFB2 and NDUFB7 and NDUFC1 and NDUFS8 and NDUFS7 and NDUFB3 and NDUFA8 and NDUFA1 and NDUFA5 and NDUFA10 and NDUFA2 and NDUFB5 and NDUFA9 and NDUFB10 and NDUFS6 and NDUFB11 and NDUFB9 and NDUFC2 and NDUFS2 and NDUFV3 and NDUFS4 and NDUFB6 and NDUFB8 and NDUFV1 and NDUFS5 and NDUFA3 and NDUFA11 and NDUFV2 and NDUFB1 and NDUFA12 and NDUFA6 and NDUFA13 and COXFA4 and MT-ND6 and MT-ND2 and MT-ND5 and MT-ND3 and MT-ND4 and MT-ND1 and MT-ND4L and NDUFS3
   Evidence: PMID 8443209
   KEGG R02163; MetaNetX MNXR101870

8. HMR_6918, EC 1.10.2.2
   2 ferricytochrome C [mitochondria] + 2 H+ [mitochondria] + ubiquinol [mitochondria] -> 2 ferrocytochrome C [mitochondria] + ubiquinone [mitochondria] + 4 H+ [inner mitochondria]
   Genes: UQCRC1 and UQCR11 and UQCRC2 and UQCRB and UQCRQ and UQCRFS1 and UQCRH and CYC1 and UQCR10 and MT-CYB
   Evidence: PMID 459885
   KEGG R02161; MetaNetX MNXR107339

9. CYOOm3i
   4 ferrocytochrome C [mitochondria] + 7.92 H+ [mitochondria] + O2 [mitochondria] -> 4 ferricytochrome C [mitochondria] + 1.96 H2O [mitochondria] + 0.02 O2- [mitochondria] + 4 H+ [inner mitochondria]
   Genes: COX6A1 and COX7A2 and COX6B1 and COX7C and COX4I2 and COX4I1 and COX7B and COX5B and COX6A2 and COX6B2 and COX7A1 and COX6C and COX7B2 and COX8A and COX5A and COX8C and MT-CO2 and MT-CO1 and MT-CO3

Genes: LHPP, PPA2, PRUNE1, PPA1, ETFB, ETFA, SDHC, ETFDH, ATP5F1D, ATP5F1B, ATP5PB, ATP5F1E, ATP5MC2, ATP5F1A, ATP5MC3, ATP5PF, ATP5MJ, ATP5MC1, ATP5F1C, ATP5MG, ATP5PD, ATP5ME, ATP5MK, MT-ATP6, MT-ATP8, ATP5MF, ATP5PO, UQCRC1, UQCR11, UQCRC2, UQCRB, UQCRQ, UQCRFS1, UQCRH, CYC1, UQCR10, MT-CYB, NDUFAB1, NDUFS1, NDUFB4, NDUFB2, NDUFB7, NDUFC1, NDUFS8, NDUFS7, NDUFB3, NDUFA8, NDUFA1, NDUFA5, NDUFA10, NDUFA2, NDUFB5, NDUFA9, NDUFB10, NDUFS6, NDUFB11, NDUFB9, NDUFC2, NDUFS2, NDUFV3, NDUFS4, NDUFB6, NDUFB8, NDUFV1, NDUFS5, NDUFA3, NDUFA11, NDUFV2, NDUFB1, NDUFA12, NDUFA6, NDUFA13, COXFA4, MT-ND6, MT-ND2, MT-ND5, MT-ND3, MT-ND4, MT-ND1, MT-ND4L, NDUFS3, COX6A1, COX7A2, COX6B1, COX7C, COX4I2, COX4I1, COX7B, COX5B, COX6A2, COX6B2, COX7A1, COX6C, COX7B2, COX8A, COX5A, COX8C, MT-CO2, MT-CO1, MT-CO3